One subsystem of Model Exported from COBRA Toolbox (lzh0321/dMORP-different-pH), a genome-scale metabolic model of an organism or community that the file does not name: 1529 reactions and 554 genes (part 6 of 11).

- Guanine [cytoplasm] + PRPP [cytoplasm] + 0.0510987 prot-A0A8B4BRZ3 [unknownCompartment3] => GMP [cytoplasm] + PPi [cytoplasm]. GMP:pyrophosphate phosphoribosyltransferase, encoded by SAMN02745208_01007.
- Guanine [cytoplasm] + PRPP [cytoplasm] + 0.0527629 prot-A0A8B4BPT1 [unknownCompartment3] => GMP [cytoplasm] + PPi [cytoplasm]. GMP:pyrophosphate phosphoribosyltransferase, encoded by SAMN02745208_00285.
- Guanine [cytoplasm] + deoxyribose-1-phosphate [cytoplasm] + 0.0447117 prot-A0A8B4BTH8 [unknownCompartment3] => Deoxyguanosine [cytoplasm] + Phosphate [cytoplasm]. Deoxyguanosine:orthophosphate ribosyltransferase (reversible), encoded by SAMN02745208_01178.
- Guanine [cytoplasm] + Ribose-1-phosphate [cytoplasm] + 0.0447117 prot-A0A8B4BTH8 [unknownCompartment3] => Guanosine [cytoplasm] + Phosphate [cytoplasm]. guanosine:orthophosphate ribosyltransferase (reversible), encoded by SAMN02745208_01178.
- Guanosine [cytoplasm] + Phosphate [cytoplasm] + 0.00806443 prot-A0A8B4BTH8 [unknownCompartment3] => Guanine [cytoplasm] + Ribose-1-phosphate [cytoplasm]. guanosine:orthophosphate ribosyltransferase, encoded by SAMN02745208_01178.
- Ribose-1-phosphate [cytoplasm] + 0.0450202 prot-A0A8B4BTM1 [unknownCompartment3] => Ribose-5-phosphate [cytoplasm]. D-Ribose 1,5-phosphomutase (reversible), encoded by SAMN02745208_01229.
- Ribose-5-phosphate [cytoplasm] + 0.0450202 prot-A0A8B4BTM1 [unknownCompartment3] => Ribose-1-phosphate [cytoplasm]. D-Ribose 1,5-phosphomutase, encoded by SAMN02745208_01229.
- Ribose-1-phosphate [cytoplasm] + 0.0309583 prot-A0A8B4BT22 [unknownCompartment3] => Ribose-5-phosphate [cytoplasm]. D-Ribose 1,5-phosphomutase (reversible), encoded by SAMN02745208_01176.
- Ribose-5-phosphate [cytoplasm] + 0.0309583 prot-A0A8B4BT22 [unknownCompartment3] => Ribose-1-phosphate [cytoplasm]. D-Ribose 1,5-phosphomutase, encoded by SAMN02745208_01176.
- Adenine [cytoplasm] + Ribose-1-phosphate [cytoplasm] + 0.000252302 prot-A0A8B4BTH8 [unknownCompartment3] => Adenosine [cytoplasm] + Phosphate [cytoplasm]. Adenosine:orthophosphate ribosyltransferase (reversible), encoded by SAMN02745208_01178.
- ATP [cytoplasm] + Adenosine [cytoplasm] + 0.286797 prot-A0A8B4BWW2 [unknownCompartment3] => ADP [cytoplasm] + AMP [cytoplasm]. ATP:adenosine 5'-phosphotransferase, encoded by SAMN02745208_02511.
- Adenosine [cytoplasm] + Phosphate [cytoplasm] + 0.00204767 prot-A0A8B4BTH8 [unknownCompartment3] => Adenine [cytoplasm] + Ribose-1-phosphate [cytoplasm]. Adenosine:orthophosphate ribosyltransferase, encoded by SAMN02745208_01178.
- Adenine [cytoplasm] + deoxyribose-1-phosphate [cytoplasm] + 0.000252302 prot-A0A8B4BTH8 [unknownCompartment3] => Deoxyadenosine [cytoplasm] + Phosphate [cytoplasm]. Deoxyadenosine:orthophosphate ribosyltransferase (reversible), encoded by SAMN02745208_01178.
- ATP [cytoplasm] + Deoxyadenosine [cytoplasm] + 1.97658 prot-A0A8B4BWW2 [unknownCompartment3] => ADP [cytoplasm] + dAMP [cytoplasm]. ATP:deoxyadenosine 5-phosphotransferase, encoded by SAMN02745208_02511.
- Deoxyadenosine [cytoplasm] + Phosphate [cytoplasm] + 0.062187 prot-A0A8B4BTH8 [unknownCompartment3] => Adenine [cytoplasm] + deoxyribose-1-phosphate [cytoplasm]. Deoxyadenosine:orthophosphate ribosyltransferase, encoded by SAMN02745208_01178.
- Uracil [cytoplasm] + deoxyribose-1-phosphate [cytoplasm] + 0.0188079 prot-A0A8B4BUE9 [unknownCompartment3] => Deoxyuridine [cytoplasm] + Phosphate [cytoplasm]. deoxyuridine:orthophosphate 2-deoxy-D-ribosyltransferase (reversible), encoded by SAMN02745208_01175.
- ATP [cytoplasm] + Deoxyuridine [cytoplasm] + 1.16132 prot-A0A8B4BWR6 [unknownCompartment3] => ADP [cytoplasm] + dUMP [cytoplasm]. ATP:deoxyuridine 5-phosphotransferase, encoded by SAMN02745208_02685.
- ATP [cytoplasm] + dUMP [cytoplasm] + 0.177916 prot-A0A8B4BS27 [unknownCompartment3] => ADP [cytoplasm] + dUDP [cytoplasm]. ATP:dUMP phosphotransferase, encoded by SAMN02745208_01048.
- ADP [cytoplasm] + dUDP [cytoplasm] + 0.177916 prot-A0A8B4BS27 [unknownCompartment3] => ATP [cytoplasm] + dUMP [cytoplasm]. ATP:dUMP phosphotransferase (reversible), encoded by SAMN02745208_01048.
- 5-10-Methylenetetrahydrofolate [cytoplasm] + dUMP [cytoplasm] + 0.178374 prot-A0A8B4BQM7 [unknownCompartment3] => Dihydrofolate [cytoplasm] + dTMP [cytoplasm]. 5,10-Methylenetetrahydrofolate:dUMP C-methyltransferase, encoded by SAMN02745208_00025.
- Dihydrofolate [cytoplasm] + NADP [cytoplasm] + 0.0331392 prot-A0A8B4BRN4 [unknownCompartment3] => Folate [cytoplasm] + H+ [cytoplasm] + NADPH [cytoplasm]. Dihydrofolate:NADP+ oxidoreductase, encoded by SAMN02745208_00024.
- Folate [cytoplasm] + H+ [cytoplasm] + NADPH [cytoplasm] + 0.0237143 prot-A0A8B4BRN4 [unknownCompartment3] => Dihydrofolate [cytoplasm] + NADP [cytoplasm]. Dihydrofolate:NADP+ oxidoreductase (reversible), encoded by SAMN02745208_00024.
- ATP [cytoplasm] + dTMP [cytoplasm] + 0.177916 prot-A0A8B4BS27 [unknownCompartment3] => ADP [cytoplasm] + dTDP [cytoplasm]. ATP:dTMP phosphotransferase, encoded by SAMN02745208_01048.
- ATP [cytoplasm] + dTDP [cytoplasm] + 0.0022133 prot-A0A8B4BQQ2 [unknownCompartment3] => ADP [cytoplasm] + TTP [cytoplasm]. ATP:nucleoside-diphosphate phosphatransferase, encoded by SAMN02745208_00336.
- ADP [cytoplasm] + TTP [cytoplasm] + 0.083904 prot-A0A8B4BQQ2 [unknownCompartment3] => ATP [cytoplasm] + dTDP [cytoplasm]. ATP:nucleoside-diphosphate phosphatransferase (reversible), encoded by SAMN02745208_00336.
- ADP [cytoplasm] + dTDP [cytoplasm] + 0.177916 prot-A0A8B4BS27 [unknownCompartment3] => ATP [cytoplasm] + dTMP [cytoplasm]. ATP:dTMP phosphotransferase (reversible), encoded by SAMN02745208_01048.
- Cytidine [cytoplasm] + TTP [cytoplasm] + 2.12856 prot-A0A8B4BUA5 [unknownCompartment3] => CMP [cytoplasm] + dTDP [cytoplasm]. dTTP:cytidine 5-phosphotransferase, encoded by SAMN02745208_00810.
- TTP [cytoplasm] + Uridine [cytoplasm] + 2.12856 prot-A0A8B4BUA5 [unknownCompartment3] => UMP [cytoplasm] + dTDP [cytoplasm]. dTTP:uridine 5-phosphotransferase, encoded by SAMN02745208_00810.
- ATP [cytoplasm] + dUDP [cytoplasm] + 0.0022133 prot-A0A8B4BQQ2 [unknownCompartment3] => ADP [cytoplasm] + dUTP [cytoplasm]. ATP:nucleoside-diphosphate phosphatransferase, encoded by SAMN02745208_00336.
- H2O [cytoplasm] + dUTP [cytoplasm] + 0.0797837 prot-A0A8B4BVB2 [unknownCompartment3] => PPi [cytoplasm] + dUMP [cytoplasm]. dUTP nucleotidohydrolase, encoded by SAMN02745208_02147.
- ADP [cytoplasm] + dUTP [cytoplasm] + 0.0022133 prot-A0A8B4BQQ2 [unknownCompartment3] => ATP [cytoplasm] + dUDP [cytoplasm]. ATP:nucleoside-diphosphate phosphatransferase (reversible), encoded by SAMN02745208_00336.
- Uridine [cytoplasm] + dUTP [cytoplasm] + 2.12856 prot-A0A8B4BUA5 [unknownCompartment3] => UMP [cytoplasm] + dUDP [cytoplasm]. dUTP:uridine 5-phosphotransferase, encoded by SAMN02745208_00810.
- Deoxyuridine [cytoplasm] + Phosphate [cytoplasm] + 0.519128 prot-A0A8B4BUE9 [unknownCompartment3] => Uracil [cytoplasm] + deoxyribose-1-phosphate [cytoplasm]. deoxyuridine:orthophosphate 2-deoxy-D-ribosyltransferase, encoded by SAMN02745208_01175.
- PRPP [cytoplasm] + Uracil [cytoplasm] + 0.920173 prot-A0A8B4BU90 [unknownCompartment3] => PPi [cytoplasm] + UMP [cytoplasm]. UMP:pyrophosphate phosphoribosyltransferase, encoded by SAMN02745208_01642.
- PRPP [cytoplasm] + Uracil [cytoplasm] + 1.04754 prot-A0A8B4BUV3 [unknownCompartment3] => PPi [cytoplasm] + UMP [cytoplasm]. UMP:pyrophosphate phosphoribosyltransferase, encoded by SAMN02745208_02002.
- Ribose-1-phosphate [cytoplasm] + Uracil [cytoplasm] + 0.0188079 prot-A0A8B4BUE9 [unknownCompartment3] => Phosphate [cytoplasm] + Uridine [cytoplasm]. Uridine:orthophosphate ribosyltransferase (reversible), encoded by SAMN02745208_01175.
- ATP [cytoplasm] + Uridine [cytoplasm] + 2.12856 prot-A0A8B4BUA5 [unknownCompartment3] => ADP [cytoplasm] + UMP [cytoplasm]. ATP:uridine 5-phosphotransferase, encoded by SAMN02745208_00810.
- UTP [cytoplasm] + Uridine [cytoplasm] + 2.12856 prot-A0A8B4BUA5 [unknownCompartment3] => UDP [cytoplasm] + UMP [cytoplasm]. UTP:uridine 5-phosphotransferase, encoded by SAMN02745208_00810.
- GTP [cytoplasm] + Uridine [cytoplasm] + 2.12856 prot-A0A8B4BUA5 [unknownCompartment3] => GDP [cytoplasm] + UMP [cytoplasm]. GTP:uridine 5-phosphotransferase, encoded by SAMN02745208_00810.
- ITP [cytoplasm] + Uridine [cytoplasm] + 2.12856 prot-A0A8B4BUA5 [unknownCompartment3] => IDP [cytoplasm] + UMP [cytoplasm]. ITP:uridine 5-phosphotransferase, encoded by SAMN02745208_00810.
- ATP [cytoplasm] + IDP [cytoplasm] + 0.0022133 prot-A0A8B4BQQ2 [unknownCompartment3] => ADP [cytoplasm] + ITP [cytoplasm]. ATP:nucleoside-diphosphate phosphatransferase, encoded by SAMN02745208_00336.
- ADP [cytoplasm] + ITP [cytoplasm] + 0.0022133 prot-A0A8B4BQQ2 [unknownCompartment3] => ATP [cytoplasm] + IDP [cytoplasm]. ATP:nucleoside-diphosphate phosphatransferase (reversible), encoded by SAMN02745208_00336.
- D-Tagatose-1-6-bisphosphate [cytoplasm] + IDP [cytoplasm] + 0.0266495 prot-A0A8B4BQN2 [unknownCompartment3] => D-Tagatose-6-phosphate [cytoplasm] + ITP [cytoplasm]. ITP:D-tagatose 6-phosphate 1-phosphotransferase (reversible), encoded by SAMN02745208_00148.
- ATP [cytoplasm] + D-Tagatose-6-phosphate [cytoplasm] + 113.538 prot-A0A8B4BUC9 [unknownCompartment3] => ADP [cytoplasm] + D-Tagatose-1-6-bisphosphate [cytoplasm]. tagatose-6-phosphate kinase;6-phosphotagatose kinase;D-tagatose-6-phosphate kinase, encoded by SAMN02745208_01507.
- CDP [cytoplasm] + D-Tagatose-1-6-bisphosphate [cytoplasm] + 0.0266495 prot-A0A8B4BQN2 [unknownCompartment3] => CTP [cytoplasm] + D-Tagatose-6-phosphate [cytoplasm]. CTP:D-tagatose 6-phosphate 1-phosphotransferase (reversible), encoded by SAMN02745208_00148.
- CTP [cytoplasm] + D-4-Phosphopantothenate [cytoplasm] + L-Cysteine [cytoplasm] + 4.1931 prot-A0A8B4BVJ0 [unknownCompartment3] => (R)-4-Phosphopantothenoyl-L-cysteine [cytoplasm] + CMP [cytoplasm] + PPi [cytoplasm]. phosphopantothenate-cysteine ligase, encoded by SAMN02745208_02223.
- (R)-4-Phosphopantothenoyl-L-cysteine [cytoplasm] + 4.1931 prot-A0A8B4BVJ0 [unknownCompartment3] => CO2 [cytoplasm] + Phosphopantetheine [cytoplasm]. N-[(R)-4-Phosphopantothenoyl]-L-cysteine carboxy-lyase, encoded by SAMN02745208_02223.
- ATP [cytoplasm] + Phosphopantetheine [cytoplasm] + 1.11655 prot-A0A8B4BQW5 [unknownCompartment3] => Dephospho-CoA [cytoplasm] + PPi [cytoplasm]. ATP:pantetheine-4-phosphate adenylyltransferase, encoded by SAMN02745208_00394.
- ATP [cytoplasm] + Dephospho-CoA [cytoplasm] + 129.019 prot-A0A8B4BVV5 [unknownCompartment3] => ADP [cytoplasm] + CoA [cytoplasm]. ATP:dephospho-CoA 3-phosphotransferase, encoded by SAMN02745208_02162.
- CTP [cytoplasm] + D-Tagatose-6-phosphate [cytoplasm] + 0.0266495 prot-A0A8B4BQN2 [unknownCompartment3] => CDP [cytoplasm] + D-Tagatose-1-6-bisphosphate [cytoplasm]. CTP:D-tagatose 6-phosphate 1-phosphotransferase, encoded by SAMN02745208_00148.
- CDP [cytoplasm] + Thioredoxin [cytoplasm] + 2.07862 prot-A0A8B4BSW8 [unknownCompartment3] => H2O [cytoplasm] + Thioredoxin-disulfide [cytoplasm] + dCDP [cytoplasm]. 2-Deoxycytidine diphosphate:oxidized-thioredoxin 2-oxidoreductase, encoded by SAMN02745208_01158.
- ADP [cytoplasm] + dCDP [cytoplasm] + 0.0174309 prot-A0A8B4BT32 [unknownCompartment3] => ATP [cytoplasm] + dCMP [cytoplasm]. ATP:CMP phosphotransferase (reversible), encoded by SAMN02745208_00350.
- H2O [cytoplasm] + dCMP [cytoplasm] + 0.00440119 prot-A0A8B4BSF0 [unknownCompartment3] => NH3 [cytoplasm] + dUMP [cytoplasm]. dCMP aminohydrolase, encoded by SAMN02745208_00775.
- ATP [cytoplasm] + dCMP [cytoplasm] + 0.0978995 prot-A0A8B4BT32 [unknownCompartment3] => ADP [cytoplasm] + dCDP [cytoplasm]. ATP:CMP phosphotransferase, encoded by SAMN02745208_00350.
- ATP [cytoplasm] + dCDP [cytoplasm] + 0.0022133 prot-A0A8B4BQQ2 [unknownCompartment3] => ADP [cytoplasm] + dCTP [cytoplasm]. ATP:nucleoside-diphosphate phosphatransferase, encoded by SAMN02745208_00336.
- ADP [cytoplasm] + dCTP [cytoplasm] + 0.0022133 prot-A0A8B4BQQ2 [unknownCompartment3] => ATP [cytoplasm] + dCDP [cytoplasm]. ATP:nucleoside-diphosphate phosphatransferase (reversible), encoded by SAMN02745208_00336.
- Uridine [cytoplasm] + dCTP [cytoplasm] + 2.12856 prot-A0A8B4BUA5 [unknownCompartment3] => UMP [cytoplasm] + dCDP [cytoplasm]. dCTP:uridine 5-phosphotransferase, encoded by SAMN02745208_00810.
- Cytidine [cytoplasm] + dCTP [cytoplasm] + 2.12856 prot-A0A8B4BUA5 [unknownCompartment3] => CMP [cytoplasm] + dCDP [cytoplasm]. dCTP:cytidine 5-phosphotransferase, encoded by SAMN02745208_00810.
- ADP [cytoplasm] + dCMP [cytoplasm] + 9.34014e-05 prot-A0A8B4BWW2 [unknownCompartment3] => ATP [cytoplasm] + Deoxycytidine [cytoplasm]. ATP:deoxycitidine 5'-phosphotransferase (reversible), encoded by SAMN02745208_02511.
- ATP [cytoplasm] + Deoxycytidine [cytoplasm] + 9.34014e-05 prot-A0A8B4BWW2 [unknownCompartment3] => ADP [cytoplasm] + dCMP [cytoplasm]. ATP:deoxycitidine 5'-phosphotransferase, encoded by SAMN02745208_02511.
- Deoxycytidine [cytoplasm] + H2O [cytoplasm] + 0.829051 prot-A0A8B4BV52 [unknownCompartment3] => Deoxyuridine [cytoplasm] + NH3 [cytoplasm]. Deoxycytidine aminohydrolase, encoded by SAMN02745208_01173.
- CDP [cytoplasm] + Thioredoxin [cytoplasm] + 1.83917 prot-A0A8B4BSZ0 [unknownCompartment3] => H2O [cytoplasm] + Thioredoxin-disulfide [cytoplasm] + dCDP [cytoplasm]. 2-Deoxycytidine diphosphate:oxidized-thioredoxin 2-oxidoreductase, encoded by SAMN02745208_00969.
- CDP [cytoplasm] + Thioredoxin [cytoplasm] + 0.861434 prot-A0A8B4BSK6 [unknownCompartment3] => H2O [cytoplasm] + Thioredoxin-disulfide [cytoplasm] + dCDP [cytoplasm]. 2-Deoxycytidine diphosphate:oxidized-thioredoxin 2-oxidoreductase, encoded by SAMN02745208_00967.
- D-Tagatose-1-6-bisphosphate [cytoplasm] + UDP [cytoplasm] + 0.0266495 prot-A0A8B4BQN2 [unknownCompartment3] => D-Tagatose-6-phosphate [cytoplasm] + UTP [cytoplasm]. UTP:D-tagatose 6-phosphate 1-phosphotransferase (reversible), encoded by SAMN02745208_00148.
- D-Tagatose-6-phosphate [cytoplasm] + UTP [cytoplasm] + 0.0266495 prot-A0A8B4BQN2 [unknownCompartment3] => D-Tagatose-1-6-bisphosphate [cytoplasm] + UDP [cytoplasm]. UTP:D-tagatose 6-phosphate 1-phosphotransferase, encoded by SAMN02745208_00148.
- D-Tagatose-6-phosphate [cytoplasm] + ITP [cytoplasm] + 0.0266495 prot-A0A8B4BQN2 [unknownCompartment3] => D-Tagatose-1-6-bisphosphate [cytoplasm] + IDP [cytoplasm]. ITP:D-tagatose 6-phosphate 1-phosphotransferase, encoded by SAMN02745208_00148.
- Glucose-1-phosphate [cytoplasm] + UTP [cytoplasm] + 0.0997313 prot-A0A8B4BT40 [unknownCompartment3] => PPi [cytoplasm] + UDP-glucose [cytoplasm]. UTP:alpha-D-glucose-1-phosphate uridylyltransferase, encoded by SAMN02745208_01428.
- H2O [cytoplasm] + 2 NAD [cytoplasm] + UDP-glucose [cytoplasm] + 0.155287 prot_standard [unknownCompartment3] => 2 H+ [cytoplasm] + 2 NADH [cytoplasm] + UDP-glucuronate [cytoplasm]. UDP_glucose:NAD+ oxidoreductase, no gene assigned.
- 2 H+ [cytoplasm] + 2 NADH [cytoplasm] + UDP-glucuronate [cytoplasm] + 0.155287 prot_standard [unknownCompartment3] => H2O [cytoplasm] + 2 NAD [cytoplasm] + UDP-glucose [cytoplasm]. UDP_glucose:NAD+ oxidoreductase (reversible), no gene assigned.
- UDP-glucose [cytoplasm] + 4.34813 prot-A0A8B4BW79 [unknownCompartment3] => UDP-galactose [cytoplasm]. UDP_glucose 4-epimerase, encoded by SAMN02745208_02173.
- UDP-galactose [cytoplasm] + 4.34813 prot-A0A8B4BW79 [unknownCompartment3] => UDP-glucose [cytoplasm]. UDP_glucose 4-epimerase (reversible), encoded by SAMN02745208_02173.
- Galactose-1-phosphate [cytoplasm] + UDP-glucose [cytoplasm] + 0.0158564 prot-A0A8B4BVW7 [unknownCompartment3] => Glucose-1-phosphate [cytoplasm] + UDP-galactose [cytoplasm]. UDP-glucose:alpha-D-galactose-1-phosphate uridylyltransferase, encoded by SAMN02745208_02172.
- Glucose-1-phosphate [cytoplasm] + UTP [cytoplasm] + 0.0995886 prot-A0A8B4BTF9 [unknownCompartment3] => PPi [cytoplasm] + UDP-glucose [cytoplasm]. UTP:alpha-D-glucose-1-phosphate uridylyltransferase, encoded by SAMN02745208_01350.
- Glucose-1-phosphate [cytoplasm] + UDP-galactose [cytoplasm] + 0.0553013 prot-A0A8B4BVW7 [unknownCompartment3] => Galactose-1-phosphate [cytoplasm] + UDP-glucose [cytoplasm]. UDP-glucose:alpha-D-galactose-1-phosphate uridylyltransferase (reversible), encoded by SAMN02745208_02172.
- Galactose-1-phosphate [cytoplasm] + UTP [cytoplasm] + 2.82567 prot-A0A8B4BVW7 [unknownCompartment3] => PPi [cytoplasm] + UDP-galactose [cytoplasm]. UTP:alpha-D-hexose-1-phosphate uridylyltransferase, encoded by SAMN02745208_02172.
- PPi [cytoplasm] + UDP-galactose [cytoplasm] + 3.39198 prot-A0A8B4BVW7 [unknownCompartment3] => Galactose-1-phosphate [cytoplasm] + UTP [cytoplasm]. UTP:alpha-D-hexose-1-phosphate uridylyltransferase (reversible), encoded by SAMN02745208_02172.
- Galactose-1-phosphate [cytoplasm] + H2O [cytoplasm] + 0.155287 prot_standard [unknownCompartment3] => Galactose [cytoplasm] + Phosphate [cytoplasm]. R0072, no gene assigned.
- ATP [cytoplasm] + Galactose [cytoplasm] + 0.083476 prot-A0A8B4BVR5 [unknownCompartment3] => ADP [cytoplasm] + Galactose-1-phosphate [cytoplasm]. ATP:D-galactose 1-phosphotransferase, encoded by SAMN02745208_02174.
- Galactose [cytoplasm] + H+ [cytoplasm] + 0.299304 prot-A0A8B4BZS2 [unknownCompartment3] => Galactose [extracellular] + H+ [extracellular]. lactose/raffinose/galactose permease (reversible), encoded by SAMN02745208_02960.
- Galactose [extracellular] + H+ [extracellular] + 0.299304 prot-A0A8B4BZS2 [unknownCompartment3] => Galactose [cytoplasm] + H+ [cytoplasm]. lactose/raffinose/galactose permease, encoded by SAMN02745208_02960.
- ADP [cytoplasm] + UTP [cytoplasm] + 0.0022133 prot-A0A8B4BQQ2 [unknownCompartment3] => ATP [cytoplasm] + UDP [cytoplasm]. ATP:nucleoside-diphosphate phosphatransferase (reversible), encoded by SAMN02745208_00336.
- Cytidine [cytoplasm] + UTP [cytoplasm] + 2.12856 prot-A0A8B4BUA5 [unknownCompartment3] => CMP [cytoplasm] + UDP [cytoplasm]. UTP:cytidine 5-phosphotransferase, encoded by SAMN02745208_00810.
- ATP [cytoplasm] + NH3 [cytoplasm] + UTP [cytoplasm] + 1.18508 prot-A0A8B4BUX4 [unknownCompartment3] => ADP [cytoplasm] + CTP [cytoplasm] + Phosphate [cytoplasm]. UTP:ammonia ligase(ADP-forming), encoded by SAMN02745208_01851.
- Thioredoxin [cytoplasm] + UTP [cytoplasm] + 1233.28 prot-A0A8B4BXV7 [unknownCompartment3] => H2O [cytoplasm] + Thioredoxin-disulfide [cytoplasm] + dUTP [cytoplasm]. Ribonucleotide reductase: UTP, encoded by SAMN02745208_02823.
- ATP [cytoplasm] + Glucose-1-phosphate [cytoplasm] + 0.0313033 prot-A0A8B4BV54 [unknownCompartment3] => ADPglucose [cytoplasm] + PPi [cytoplasm]. ATP:alpha-D-glucose-1-phosphate adenyltransferase, encoded by SAMN02745208_02084.
- ADPglucose [cytoplasm] + PPi [cytoplasm] + 0.0313033 prot-A0A8B4BV54 [unknownCompartment3] => ATP [cytoplasm] + Glucose-1-phosphate [cytoplasm]. ATP:alpha-D-glucose-1-phosphate adenyltransferase (reversible), encoded by SAMN02745208_02084.
- ATP [cytoplasm] + Glucose-1-phosphate [cytoplasm] + 0.0323844 prot-A0A8B4BWJ2 [unknownCompartment3] => ADPglucose [cytoplasm] + PPi [cytoplasm]. ATP:alpha-D-glucose-1-phosphate adenyltransferase, encoded by SAMN02745208_02085.
- ADPglucose [cytoplasm] + PPi [cytoplasm] + 0.0323844 prot-A0A8B4BWJ2 [unknownCompartment3] => ATP [cytoplasm] + Glucose-1-phosphate [cytoplasm]. ATP:alpha-D-glucose-1-phosphate adenyltransferase (reversible), encoded by SAMN02745208_02085.
- Glucose [cytoplasm] + Glucose-1-phosphate [cytoplasm] + 0.0366616 prot-A0A8B4BT54 [unknownCompartment3] => Phosphate [cytoplasm] + Trehalose [cytoplasm]. alpha,alpha-Trehalose:orthophosphate beta-D-glucosyltransferase (reversible), encoded by SAMN02745208_01238.
- Phosphate [cytoplasm] + Trehalose [cytoplasm] + 0.120983 prot-A0A8B4BT54 [unknownCompartment3] => Glucose [cytoplasm] + Glucose-1-phosphate [cytoplasm]. alpha,alpha-Trehalose:orthophosphate beta-D-glucosyltransferase, encoded by SAMN02745208_01238.
- Glucose-1-phosphate [cytoplasm] + 0.0394962 prot-A0A8B4BWW6 [unknownCompartment3] => Glucose-6-phosphate [cytoplasm]. beta-D-Glucose 1-phosphate 1,6-phosphomutase, encoded by SAMN02745208_02244.
- Glucose-6-phosphate [cytoplasm] + NADP [cytoplasm] + 0.00198118 prot-A0A8B4BU37 [unknownCompartment3] => 6-Phospho-D-glucono-1-5-lactone [cytoplasm] + H+ [cytoplasm] + NADPH [cytoplasm]. D-Glucose-6-phosphate:NADP+ 1-oxoreductase, encoded by SAMN02745208_01422.
- 6-Phospho-D-glucono-1-5-lactone [cytoplasm] + H2O [cytoplasm] + 0.00309607 prot-A0A8B4BT21 [unknownCompartment3] => 6-Phospho-D-gluconate [cytoplasm]. 6-Phospho-D-glucono-1,5-lactone lactonohydrolase, encoded by SAMN02745208_01374.
- 6-Phospho-D-gluconate [cytoplasm] + ADP [cytoplasm] + 1.67342 prot-A0A8B4BSZ9 [unknownCompartment3] => ATP [cytoplasm] + D-Gluconate [cytoplasm]. ATP:D-Gluconate 6-phosphotransferase (reversible), encoded by SAMN02745208_00980.
- ATP [cytoplasm] + D-Gluconate [cytoplasm] + 1.67342 prot-A0A8B4BSZ9 [unknownCompartment3] => 6-Phospho-D-gluconate [cytoplasm] + ADP [cytoplasm]. ATP:D-Gluconate 6-phosphotransferase, encoded by SAMN02745208_00980.
- 6-Phospho-D-gluconate [cytoplasm] + NADP [cytoplasm] + 0.198699 prot-A0A8B4BZ58 [unknownCompartment3] => CO2 [cytoplasm] + D-Ribulose5-phosphate [cytoplasm] + H+ [cytoplasm] + NADPH [cytoplasm]. 6-Phospho-D-gluconate:NADP+ 2-oxidoreductase (decarboxylating), encoded by SAMN02745208_02249.
- D-Ribulose5-phosphate [cytoplasm] + 0.038341 prot-A0A8B4BW39 [unknownCompartment3] => D-Arabinose5-phosphate [cytoplasm]. D-arabinose-5-phosphate aldose-ketose-isomerase (reversible), encoded by SAMN02745208_01242.
- D-Arabinose5-phosphate [cytoplasm] + 0.038341 prot-A0A8B4BW39 [unknownCompartment3] => D-Ribulose5-phosphate [cytoplasm]. D-arabinose-5-phosphate aldose-ketose-isomerase, encoded by SAMN02745208_01242.
- D-Ribulose5-phosphate [cytoplasm] + 1.73286 prot-A0A8B4BWN7 [unknownCompartment3] => 3-4-dihydroxy-2-butanone4-phosphate [cytoplasm] + Formate [cytoplasm]. 3,4-Dihydroxy-2-butanone 4-phosphate synthase, encoded by SAMN02745208_01806.
- 3-4-dihydroxy-2-butanone4-phosphate [cytoplasm] + 4-1-D-Ribitylamino-5-aminouracil [cytoplasm] + 59.989 prot-A0A8B4BUH9 [unknownCompartment3] => 6-7-Dimethyl-8-1-D-ribityllumazine [cytoplasm] + 2 H2O [cytoplasm] + Phosphate [cytoplasm]. 6,7-Dimethyl-8-(1-D-ribityl)lumazine:6,7-dimethyl-8-(1-D-ribityl), encoded by SAMN02745208_01805.
- 2 6-7-Dimethyl-8-1-D-ribityllumazine [cytoplasm] + 3.19458 prot-A0A8B4BUA8 [unknownCompartment3] => 4-1-D-Ribitylamino-5-aminouracil [cytoplasm] + riboflavin [cytoplasm]. 6,7-Dimethyl-8-(1-D-ribityl)lumazine:6,7-dimethyl-8-(1-D-ribityl), encoded by SAMN02745208_01807.
- ATP [cytoplasm] + riboflavin [cytoplasm] + 1.47565 prot-A0A8B4BRT3 [unknownCompartment3] => ADP [cytoplasm] + FMN [cytoplasm]. ATP:riboflavin 5-phosphotransferase, encoded by SAMN02745208_00085.
- ATP [cytoplasm] + FMN [cytoplasm] + 4.89199 prot-A0A8B4BRT3 [unknownCompartment3] => FAD [cytoplasm] + PPi [cytoplasm]. ATP:FMN adenylyltransferase, encoded by SAMN02745208_00085.
- FMN [cytoplasm] + H+ [cytoplasm] + NADPH [cytoplasm] + 0.167206 prot-A0A8B4BRW4 [unknownCompartment3] => FMNH2 [cytoplasm] + NADP [cytoplasm]. FMNH2:NADP+ oxidoreductase, encoded by SAMN02745208_01059.
- FMNH2 [cytoplasm] + Methanesulfonic-acid [cytoplasm] + O2 [cytoplasm] + 0.355612 prot-A0A8B4BSX9 [unknownCompartment3] => FMN [cytoplasm] + Formaldehyde [cytoplasm] + H+ [cytoplasm] + H2O [cytoplasm] + Sulfite [cytoplasm]. methanesulfonate monooxygenase, encoded by SAMN02745208_01169.
- FMN [cytoplasm] + H+ [cytoplasm] + NADPH [cytoplasm] + 0.158905 prot-A0A8B4BT12 [unknownCompartment3] => FMNH2 [cytoplasm] + NADP [cytoplasm]. FMNH2:NADP+ oxidoreductase, encoded by SAMN02745208_01166.
- FMN [cytoplasm] + H+ [cytoplasm] + NADPH [cytoplasm] + 0.175163 prot-A0A8B4BXW1 [unknownCompartment3] => FMNH2 [cytoplasm] + NADP [cytoplasm]. FMNH2:NADP+ oxidoreductase, encoded by SAMN02745208_02694.
- FMN [cytoplasm] + H+ [cytoplasm] + NADPH [cytoplasm] + 0.228227 prot-A0A8B4BTS3 [unknownCompartment3] => FMNH2 [cytoplasm] + NADP [cytoplasm]. FMNH2:NADP+ oxidoreductase, encoded by SAMN02745208_00896.
- 6-7-Dimethyl-8-1-D-ribityllumazine [cytoplasm] + 2 H2O [cytoplasm] + Phosphate [cytoplasm] + 59.989 prot-A0A8B4BUH9 [unknownCompartment3] => 3-4-dihydroxy-2-butanone4-phosphate [cytoplasm] + 4-1-D-Ribitylamino-5-aminouracil [cytoplasm]. 6,7-Dimethyl-8-(1-D-ribityl)lumazine:6,7-dimethyl-8-(1-D-ribityl) (reversible), encoded by SAMN02745208_01805.
- Formate [cytoplasm] + NAD [cytoplasm] + 2.05494 prot-A0A8B4BS70 [unknownCompartment3] => CO2 [cytoplasm] + H+ [cytoplasm] + NADH [cytoplasm]. Formate:NAD+ oxidoreductase, encoded by SAMN02745208_01101.
- Formate [cytoplasm] + NAD [cytoplasm] + 2.1145 prot-A0A8B4BQY1 [unknownCompartment3] => CO2 [cytoplasm] + H+ [cytoplasm] + NADH [cytoplasm]. Formate:NAD+ oxidoreductase, encoded by SAMN02745208_00187.
- Formate [cytoplasm] + Propanoyl-CoA [cytoplasm] + 5.48165 prot-A0A8B4BS37 [unknownCompartment3] => 2-Oxobutyrate [cytoplasm] + CoA [cytoplasm]. Acetyl-CoA:formate C-acetyltransferase (reversible), encoded by SAMN02745208_01061.
- 2-Oxobutyrate [cytoplasm] + CoA [cytoplasm] + 1.85434 prot-A0A8B4BS37 [unknownCompartment3] => Formate [cytoplasm] + Propanoyl-CoA [cytoplasm]. Acetyl-CoA:formate C-acetyltransferase, encoded by SAMN02745208_01061.
- 2-5-Diaminopyrimidine-nucleoside-triphosphate [cytoplasm] + Formate [cytoplasm] + 174.751 prot-A0A8B4BTN5 [unknownCompartment3] => Formamidopyrimidine-nucleoside-triphosphate [cytoplasm] + H2O [cytoplasm]. Formamidopyrimidine nucleoside triphosphate 7,8-8,9-dihydrolase (reversible), encoded by SAMN02745208_00621.
- Formamidopyrimidine-nucleoside-triphosphate [cytoplasm] + H2O [cytoplasm] + 174.751 prot-A0A8B4BTN5 [unknownCompartment3] => 2-5-Diaminopyrimidine-nucleoside-triphosphate [cytoplasm] + Formate [cytoplasm]. Formamidopyrimidine nucleoside triphosphate 7,8-8,9-dihydrolase, encoded by SAMN02745208_00621.
- 2-5-Diaminopyrimidine-nucleoside-triphosphate [cytoplasm] + 174.751 prot-A0A8B4BTN5 [unknownCompartment3] => 2-5-Diamino-6-(5-triphosphoryl-3-4-trihydroxy-2-oxopentyl)-amino-4-oxopyrimidine [cytoplasm]. GTP 7,8-8,9-dihydrolase, encoded by SAMN02745208_00621.
- 2-5-Diamino-6-(5-triphosphoryl-3-4-trihydroxy-2-oxopentyl)-amino-4-oxopyrimidine [cytoplasm] + 174.751 prot-A0A8B4BTN5 [unknownCompartment3] => 7-8-Dihydroneopterin-3-triphosphate [cytoplasm] + H2O [cytoplasm]. 2-Amino-4-hydroxy-6-(erythro-1,2,3-trihydroxypropyl), encoded by SAMN02745208_00621.
- 7-8-Dihydroneopterin-3-triphosphate [cytoplasm] + 3 H2O [cytoplasm] + 0.000438133 prot-A0A8B4BVJ4 [unknownCompartment3] => Dihydroneopterin [cytoplasm] + 3 Phosphate [cytoplasm]. 2-Amino-4-hydroxy-6-(erythro-1,2,3-trihydroxypropyl), encoded by SAMN02745208_02067.
- Dihydroneopterin [cytoplasm] + 43.0524 prot-A0A8B4BT19 [unknownCompartment3] => 6-hydroxymethyl-dihydropterin [cytoplasm] + Glycolaldehyde [cytoplasm]. 2-Amino-4-hydroxy-6-(D-erythro-1,2,3-trihydroxypropyl)-7,8-, encoded by SAMN02745208_01001.
- 4-Aminobenzoate [cytoplasm] + 6-hydroxymethyl-dihydropterin [cytoplasm] + 76.552 prot-A0A8B4BSH4 [unknownCompartment3] => Dihydropteroate [cytoplasm] + H2O [cytoplasm]. 2-Amino-4-hydroxy-6-hydroxymethyl-7,8-dihydropteridine:4-, encoded by SAMN02745208_01002.
- 6-hydroxymethyl-dihydropterin [cytoplasm] + ATP [cytoplasm] + 31.8971 prot-A0A8B4BSH0 [unknownCompartment3] => 7-8-Dihydropterin-pyrophosphate [cytoplasm] + AMP [cytoplasm]. ATP:2-amino-4-hydroxy-6-hydroxymethyl-7,8-dihydropteridine, encoded by SAMN02745208_01000.
- 4-Aminobenzoate [cytoplasm] + 7-8-Dihydropterin-pyrophosphate [cytoplasm] + 76.552 prot-A0A8B4BSH4 [unknownCompartment3] => Dihydropteroate [cytoplasm] + PPi [cytoplasm]. 2-Amino-4-hydroxy-6-hydroxymethyl-7,8-dihydropteridine-, encoded by SAMN02745208_01002.
- 2-5-Diamino-6-(5-triphosphoryl-3-4-trihydroxy-2-oxopentyl)-amino-4-oxopyrimidine [cytoplasm] + 174.751 prot-A0A8B4BTN5 [unknownCompartment3] => 2-5-Diaminopyrimidine-nucleoside-triphosphate [cytoplasm]. GTP 7,8-8,9-dihydrolase (reversible), encoded by SAMN02745208_00621.
- Formate [cytoplasm] + NADP [cytoplasm] + 0.831207 prot-A0A8B4BUM6 [unknownCompartment3] => CO2 [cytoplasm] + H+ [cytoplasm] + NADPH [cytoplasm]. NADP-dependent formate dehydrogenase, encoded by SAMN02745208_01810.
- Phosphate [cytoplasm] + Propanoyl-CoA [cytoplasm] + 0.00649593 prot-A0A8B4BUC8 [unknownCompartment3] => CoA [cytoplasm] + Propanoyl-phosphate [cytoplasm]. acetyl-CoA:phosphate acetyltransferase, encoded by SAMN02745208_01828.
- CoA [cytoplasm] + Propanoyl-phosphate [cytoplasm] + 0.00187744 prot-A0A8B4BUC8 [unknownCompartment3] => Phosphate [cytoplasm] + Propanoyl-CoA [cytoplasm]. acetyl-CoA:phosphate acetyltransferase (reversible), encoded by SAMN02745208_01828.
- CO2 [cytoplasm] + H+ [cytoplasm] + NADH [cytoplasm] + Propanoyl-CoA [cytoplasm] + 0.155287 prot_standard [unknownCompartment3] => 2-Methyl-3-oxopropanoate [cytoplasm] + CoA [cytoplasm] + NAD [cytoplasm]. 2-Methyl-3-oxopropanoate:NAD+ oxidoreductase (CoA-propanoylating) (reversible), no gene assigned.
- 2-Methyl-3-oxopropanoate [cytoplasm] + CoA [cytoplasm] + NAD [cytoplasm] + 0.155287 prot_standard [unknownCompartment3] => CO2 [cytoplasm] + H+ [cytoplasm] + NADH [cytoplasm] + Propanoyl-CoA [cytoplasm]. 2-Methyl-3-oxopropanoate:NAD+ oxidoreductase (CoA-propanoylating), no gene assigned.
- H2O [cytoplasm] + Oxaloacetate [cytoplasm] + Propanoyl-CoA [cytoplasm] + 0.506775 prot-A0A8B4BSX4 [unknownCompartment3] => 2-Methylcitrate [cytoplasm] + CoA [cytoplasm]. 2-methylcitrate synthase, encoded by SAMN02745208_01366.
- 2-Methylcitrate [cytoplasm] + 9.47863 prot-A0A8B4BVL7 [unknownCompartment3] => H2O [cytoplasm] + cis-2-Methylaconitate [cytoplasm]. 2-methylcitrate dehydratase, encoded by SAMN02745208_01365.
- H2O [cytoplasm] + cis-2-Methylaconitate [cytoplasm] + 6.48974 prot-A0A8B4BVL7 [unknownCompartment3] => 2-Methylcitrate [cytoplasm]. 2-methylcitrate dehydratase (reversible), encoded by SAMN02745208_01365.
- H2O [cytoplasm] + Oxaloacetate [cytoplasm] + Propanoyl-CoA [cytoplasm] + 0.500785 prot-A0A8B4BQ77 [unknownCompartment3] => 2-Methylcitrate [cytoplasm] + CoA [cytoplasm]. 2-methylcitrate synthase, encoded by SAMN02745208_00144.
- ATP [cytoplasm] + H2CO3 [cytoplasm] + Propanoyl-CoA [cytoplasm] + 6.87042 prot-A0A8B4BWZ9 [unknownCompartment3] => ADP [cytoplasm] + Methylmalonyl-CoA [cytoplasm] + Phosphate [cytoplasm]. propanoyl-CoA:carbon-dioxide ligase (ADP-forming), encoded by SAMN02745208_01529.
- Methylmalonyl-CoA [cytoplasm] + 0.00958284 prot-A0A8B4BWR9 [unknownCompartment3] => Succinyl-CoA [cytoplasm]. (R)-Methylmalonyl-CoA CoA-carbonylmutase, encoded by SAMN02745208_01847.
- Succinyl-CoA [cytoplasm] + 0.0564988 prot-A0A8B4BWR9 [unknownCompartment3] => Methylmalonyl-CoA [cytoplasm]. (R)-Methylmalonyl-CoA CoA-carbonylmutase (reversible), encoded by SAMN02745208_01847.
- ADP [cytoplasm] + Methylmalonyl-CoA [cytoplasm] + Phosphate [cytoplasm] + 4.80449 prot-A0A8B4BWZ9 [unknownCompartment3] => ATP [cytoplasm] + H2CO3 [cytoplasm] + Propanoyl-CoA [cytoplasm]. propanoyl-CoA:carbon-dioxide ligase (ADP-forming) (reversible), encoded by SAMN02745208_01529.
- 2 ATP [cytoplasm] + H2CO3 [cytoplasm] + H2O [cytoplasm] + L-Glutamine [cytoplasm] + 0.0041746 prot-A0A8B4BTT0 [unknownCompartment3] + 0.0122691 prot-A0A8B4BW83 [unknownCompartment3] => 2 ADP [cytoplasm] + Carbamoylphosphate [cytoplasm] + L-Glutamate [cytoplasm] + Phosphate [cytoplasm]. Carbon-dioxide:L-glutamine amido-ligase (ADP-forming,, encoded by SAMN02745208_01636 and SAMN02745208_01637.
- ATP [cytoplasm] + H+ [cytoplasm] + L-Glutamate [cytoplasm] + NADPH [cytoplasm] + 89.8759 prot-A0A8B4BTV6 [unknownCompartment3] => AMP [cytoplasm] + L-Glutamate1-semialdehyde [cytoplasm] + NADP [cytoplasm] + PPi [cytoplasm]. glutamyl-tRNA reductase, encoded by SAMN02745208_01604.
- L-Glutamate1-semialdehyde [cytoplasm] + 13.5216 prot-A0A8B4BU69 [unknownCompartment3] => 5-Aminolevulinate [cytoplasm]. (S)-4-Amino-5-oxopentanoate 4,5-aminomutase (reversible), encoded by SAMN02745208_01609.
- 2 5-Aminolevulinate [cytoplasm] + 0.624862 prot-A0A8B4BU51 [unknownCompartment3] => 2 H2O [cytoplasm] + Porphobilinogen [cytoplasm]. 5-Aminolevulinate hydro-lyase(adding 5-aminolevulinate and, encoded by SAMN02745208_01608.
- H2O [cytoplasm] + 4 Porphobilinogen [cytoplasm] + 37.0478 prot-A0A8B4BTN8 [unknownCompartment3] => Hydroxymethylbilane [cytoplasm] + 4 NH3 [cytoplasm]. Porphobilinogen ammonia-lyase (polymerizing), encoded by SAMN02745208_01606.
- Hydroxymethylbilane [cytoplasm] + 0.00883458 prot-A0A8B4BVF5 [unknownCompartment3] => H2O [cytoplasm] + UroporphyrinogenIII [cytoplasm]. Hydroxymethylbilane hydro-lyase(cyclizing), encoded by SAMN02745208_01607.
- 2 S-Adenosyl-L-methionine [cytoplasm] + UroporphyrinogenIII [cytoplasm] + 0.199247 prot-A0A8B4BUR3 [unknownCompartment3] => Precorrin-2 [cytoplasm] + 2 S-Adenosyl-homocysteine [cytoplasm]. S-Adenosyl-L-methionine:uroporphyrin-III C-methyltransferase, encoded by SAMN02745208_01861.
- NAD [cytoplasm] + Precorrin-2 [cytoplasm] + 0.721525 prot-A0A8B4BVD9 [unknownCompartment3] => H+ [cytoplasm] + NADH [cytoplasm] + Sirohydrochlorin [cytoplasm]. S-Adenosyl-L-methionine:uroporphyrin-III C-methyltransferase, encoded by SAMN02745208_01863.
- Fe2+ [cytoplasm] + Sirohydrochlorin [cytoplasm] + 30.3246 prot-A0A8B4BUY4 [unknownCompartment3] => 2 H+ [cytoplasm] + Siroheme [cytoplasm]. S-Adenosyl-L-methionine:uroporphyrin-III C-methyltransferase, encoded by SAMN02745208_01862.
- Fe2+ [cytoplasm] + Sirohydrochlorin [cytoplasm] + 14.625 prot-A0A8B4BVD9 [unknownCompartment3] => 2 H+ [cytoplasm] + Siroheme [cytoplasm]. S-Adenosyl-L-methionine:uroporphyrin-III C-methyltransferase, encoded by SAMN02745208_01863.
- H+ [cytoplasm] + NADH [cytoplasm] + Sirohydrochlorin [cytoplasm] + 14.625 prot-A0A8B4BVD9 [unknownCompartment3] => NAD [cytoplasm] + Precorrin-2 [cytoplasm]. S-Adenosyl-L-methionine:uroporphyrin-III C-methyltransferase (reversible), encoded by SAMN02745208_01863.
- UroporphyrinogenIII [cytoplasm] + 34.4751 prot-A0A8B4BRP6 [unknownCompartment3] => 4 CO2 [cytoplasm] + CoproporphyrinogenIII [cytoplasm]. Uroporphyrinogen-III carboxy-lyase, encoded by SAMN02745208_00517.
- CoproporphyrinogenIII [cytoplasm] + O2 [cytoplasm] + 0.754774 prot-A0A8B4BUQ4 [unknownCompartment3] => 2 CO2 [cytoplasm] + 2 H2O [cytoplasm] + ProtoporphyrinogenIX [cytoplasm]. Coproporphyrinogen:oxygen oxidoreductase(decarboxylating), encoded by SAMN02745208_00767.
- 3 O2 [cytoplasm] + ProtoporphyrinogenIX [cytoplasm] + 1.00049 prot-A0A8B4BWN6 [unknownCompartment3] => 3 H2O2 [cytoplasm] + Protoporphyrin [cytoplasm]. Protoporphyrinogen-IX:oxygen oxidoreductase, encoded by SAMN02745208_02436.
- Fe2+ [cytoplasm] + Protoporphyrin [cytoplasm] + 33.1657 prot-A0A8B4BR86 [unknownCompartment3] => 2 H+ [cytoplasm] + heme [cytoplasm]. Protoporphyrin ferro-lyase, encoded by SAMN02745208_00516.
- Farnesyldiphosphate [cytoplasm] + H2O [cytoplasm] + heme [cytoplasm] + 0.194859 prot-A0A8B4BT93 [unknownCompartment3] => PPi [cytoplasm] + Heme O C49H56FeN4O5 [cytoplasm]. protoheme IX farnesyltransferase, encoded by SAMN02745208_00411.

Subsystem: 7. Glycan biosynthesis and metabolism